Pathway: ABC transporters - Paenibacillus sp. 32O-W
KEGG pathway pow02010
Organism: Paenibacillus sp. 32O-W (Prokaryotes > Bacteria > Bacilli > Paenibacillus)
Genes are placed on KEGG's reference pathway by orthology. The organism may not use every step.
Class: Environmental Information Processing > Membrane transport

[Interactions and regulation (reference wiring, genes placed by orthology)]
  Sulfate/Thiosulfate is linked to the complex of IJ21_41220 [cysA] + IJ21_41120 [cysW]/IJ21_41230 [cysW] + IJ21_41130 [cysU]/IJ21_41240 [cysU] (relation type not given).
  Taurine is linked to the complex of IJ21_33280 [tauB] + IJ21_33260 [tauC] + IJ21_33270 [tauA] (relation type not given).
  Alkanesulfonate is linked to the complex of IJ21_03790 [ssuB]/IJ21_37300 [ssuB]/IJ21_38930 [ssuB] + IJ21_03780 [ssuC] group (IJ21_03780 [ssuC], IJ21_03850 [ssuC], IJ21_32710 [ssuC], IJ21_37290 [ssuC], IJ21_38920 [ssuC]) + IJ21_03740 [ssuA] group (IJ21_03740 [ssuA], IJ21_03770 [ssuA], IJ21_03860 [ssuA], IJ21_18180 [ssuA], IJ21_32720 [ssuA], IJ21_37270 [ssuA], IJ21_38900 [ssuA]) (relation type not given).
  Spermidine/Putrescine is linked to the complex of IJ21_00530 [potA]/IJ21_09090 [potA] + IJ21_00550 [potB]/IJ21_09100 [potB] + IJ21_00540 [potC]/IJ21_09110 [potC] + IJ21_00560 [potD]/IJ21_09120 [potD] (relation type not given).
  Fe3+ is linked to the complex of IJ21_04240 [afuC]/IJ21_44410 [afuC] + IJ21_04250 [afuB]/IJ21_44420 [afuB] + IJ21_04230 [afuA] (relation type not given).
  Molybdate is linked to the complex of IJ21_10320 [modB] + IJ21_10330 [modA] (relation type not given).
  Maltose/Maltodextrin is linked to IJ21_01870 [msmX] group (IJ21_01870 [msmX], IJ21_26280 [msmX], IJ21_36760 [msmX], IJ21_37450 [msmX], IJ21_38310 [msmX]) (relation type not given).
  Betaine/Choline/L-Proline is linked to the complex of IJ21_10280 [proV] + IJ21_10290 [proW] + IJ21_10300 [proX] (relation type not given).
  Betaine/Choline/L-Proline is linked to the complex of IJ21_10870 [opuA]/IJ21_34160 [opuA] + IJ21_10840 [opuBD]/IJ21_10860 [opuBD]/IJ21_34150 [opuBD] + IJ21_10850 [opuC]/IJ21_34140 [opuC] (relation type not given).
  Galactose oligosaccharide/Cyclomaltodextrin/Maltodextrin is linked to the complex of IJ21_01870 [msmX] group + IJ21_31280 [ganQ] + IJ21_31290 [ganP] + IJ21_31300 [cycB] (relation type not given).
  Melibiose/Raffinose/Isomaltotriose is linked to the complex of IJ21_01870 [msmX] group + IJ21_10050 [msmG] group (IJ21_10050 [msmG], IJ21_20850 [msmG], IJ21_22920 [msmG], IJ21_30810 [msmG], IJ21_31700 [msmG], IJ21_37210 [msmG], IJ21_40230 [msmG], IJ21_42710 [msmG]) + IJ21_10040 [msmF] group (IJ21_10040 [msmF], IJ21_20840 [msmF], IJ21_22910 [msmF], IJ21_30820 [msmF], IJ21_31710 [msmF], IJ21_37200 [msmF], IJ21_38210 [msmF], IJ21_40240 [msmF], IJ21_42700 [msmF]) + IJ21_10030 [msmE] group (IJ21_10030 [msmE], IJ21_20830 [msmE], IJ21_22900 [msmE], IJ21_30830 [msmE], IJ21_31720 [msmE], IJ21_37190 [msmE], IJ21_40250 [msmE], IJ21_42690 [msmE]) (relation type not given).
  Lactose/L-Arabinose is linked to the complex of IJ21_39750 [lacG] + IJ21_39760 [lacF] + IJ21_39770 [lacE]/IJ21_45020 [lacE] (relation type not given).
  Mannitol/D-Sorbitol is linked to the complex of IJ21_01870 [msmX] group + IJ21_05570 [smoG] + IJ21_05560 [smoF] + IJ21_05550 [smoE] (relation type not given).
  Sucrose/Maltose/alpha,alpha-Trehalose is linked to IJ21_01870 [msmX] group (relation type not given).
  Aldotetraouronic acid is linked to the complex of IJ21_00940 [lplC] group (IJ21_00940 [lplC], IJ21_08330 [lplC], IJ21_08610 [lplC], IJ21_09190 [lplC], IJ21_09600 [lplC], IJ21_09700 [lplC], IJ21_10670 [lplC], IJ21_10750 [lplC], IJ21_10970 [lplC], IJ21_11020 [lplC], IJ21_11450 [lplC], IJ21_11620 [lplC], IJ21_12030 [lplC], IJ21_12620 [lplC], IJ21_17020 [lplC], IJ21_18250 [lplC], IJ21_22480 [lplC], IJ21_24630 [lplC], IJ21_24770 [lplC], IJ21_27160 [lplC], IJ21_28590 [lplC], IJ21_29220 [lplC], IJ21_31480 [lplC], IJ21_31570 [lplC], IJ21_31900 [lplC], IJ21_33130 [lplC], IJ21_33440 [lplC], IJ21_36550 [lplC], IJ21_36810 [lplC], IJ21_37790 [lplC], IJ21_37940 [lplC], IJ21_38060 [lplC], IJ21_39050 [lplC], IJ21_40700 [lplC], IJ21_40960 [lplC], IJ21_41010 [lplC], IJ21_41470 [lplC], IJ21_45140 [lplC], IJ21_45420 [lplC], IJ21_45550 [lplC], IJ21_45920 [lplC], IJ21_46620 [lplC], IJ21_47290 [lplC]) + IJ21_00950 [lplB] group (IJ21_00950 [lplB], IJ21_08320 [lplB], IJ21_08600 [lplB], IJ21_09200 [lplB], IJ21_09590 [lplB], IJ21_09710 [lplB], IJ21_10660 [lplB], IJ21_10760 [lplB], IJ21_10980 [lplB], IJ21_11010 [lplB], IJ21_11440 [lplB], IJ21_11610 [lplB], IJ21_12020 [lplB], IJ21_12610 [lplB], IJ21_17010 [lplB], IJ21_18240 [lplB], IJ21_22470 [lplB], IJ21_24620 [lplB], IJ21_24760 [lplB], IJ21_27150 [lplB], IJ21_28600 [lplB], IJ21_29230 [lplB], IJ21_31490 [lplB], IJ21_31580 [lplB], IJ21_31910 [lplB], IJ21_33140 [lplB], IJ21_33450 [lplB], IJ21_36540 [lplB], IJ21_36820 [lplB], IJ21_37800 [lplB], IJ21_37950 [lplB], IJ21_38070 [lplB], IJ21_39060 [lplB], IJ21_40710 [lplB], IJ21_40970 [lplB], IJ21_41020 [lplB], IJ21_41480 [lplB], IJ21_45150 [lplB], IJ21_45430 [lplB], IJ21_45560 [lplB], IJ21_45930 [lplB], IJ21_46610 [lplB], IJ21_47300 [lplB]) + IJ21_00930 [lplA] group (IJ21_00930 [lplA], IJ21_08340 [lplA], IJ21_08620 [lplA], IJ21_09210 [lplA], IJ21_09610 [lplA], IJ21_09740 [lplA], IJ21_10680 [lplA], IJ21_10780 [lplA], IJ21_10960 [lplA], IJ21_11030 [lplA], IJ21_11460 [lplA], IJ21_11630 [lplA], IJ21_12040 [lplA], IJ21_12630 [lplA], IJ21_12830 [lplA], IJ21_17000 [lplA], IJ21_17130 [lplA], IJ21_18260 [lplA], IJ21_22460 [lplA], IJ21_24640 [lplA], IJ21_24780 [lplA], IJ21_27170 [lplA], IJ21_28580 [lplA], IJ21_28610 [lplA], IJ21_29240 [lplA], IJ21_31500 [lplA], IJ21_31560 [lplA], IJ21_31890 [lplA], IJ21_33150 [lplA], IJ21_33460 [lplA], IJ21_36560 [lplA], IJ21_36800 [lplA], IJ21_37810 [lplA], IJ21_37930 [lplA], IJ21_38050 [lplA], IJ21_38350 [lplA], IJ21_39040 [lplA], IJ21_40690 [lplA], IJ21_40950 [lplA], IJ21_41000 [lplA], IJ21_41460 [lplA], IJ21_41530 [lplA], IJ21_45160 [lplA], IJ21_45390 [lplA], IJ21_45540 [lplA], IJ21_45940 [lplA], IJ21_46630 [lplA], IJ21_47280 [lplA]) (relation type not given).
  Cellobiose is linked to the complex of IJ21_01870 [msmX] group + IJ21_09830 [cebE] group (IJ21_09830 [cebE], IJ21_16850 [cebE], IJ21_44660 [cebE], IJ21_44680 [cebE]) (relation type not given).
  alpha-1,5-L-Arabinobiose/alpha-1,5-L-Arabinotriose/alpha-1,5-L-Arabinotetraose is linked to IJ21_01870 [msmX] group (relation type not given).
  Chitobiose is linked to IJ21_01870 [msmX] group (relation type not given).
  D-Glucose/D-Mannose is linked to IJ21_01870 [msmX] group (relation type not given).

[Genes]
  IJ21_41140: sulfate transporter subunit [K23163]
  IJ21_41210: sulfate ABC transporter substrate-binding protein [K23163]
  IJ21_41130: sulfate transporter [K02046]
  IJ21_41240: sulfate ABC transporter permease [K02046]
  IJ21_41120: sulfate/thiosulfate transporter permease [K02047]
  IJ21_41230: sulfate ABC transporter [K02047]
  IJ21_41220: ABC transporter [K02045; EC 7.3.2.3]
  IJ21_33270: taurine ABC transporter substrate-binding protein [K15551]
  IJ21_33260: nitrate transport permease nrtB [K15552]
  IJ21_33280: ABC transporter ATP-binding protein [K10831; EC 7.6.2.7]
  IJ21_03740: excisionase family DNA-binding domain-containing protein [K15553]
  IJ21_03770: ABC transporter substrate-binding protein [K15553]
  IJ21_03860: ABC transporter substrate-binding protein [K15553]
  IJ21_18180: ABC transporter substrate-binding protein [K15553]
  IJ21_32720: ABC transporter substrate-binding protein [K15553]
  IJ21_37270: sulfonate ABC transporter substrate-binding protein [K15553]
  IJ21_38900: ABC transporter substrate-binding protein [K15553]
  IJ21_03780: ABC transporter permease [K15554]
  IJ21_03850: alkanesulfonate transporter permease [K15554]
  IJ21_32710: alkanesulfonate transporter permease [K15554]
  IJ21_37290: ABC transporter permease [K15554]
  IJ21_38920: alkanesulfonate transporter permease [K15554]
  IJ21_03790: nitrate ABC transporter ATP-binding protein [K15555; EC 7.6.2.14]
  IJ21_37300: sulfonate ABC transporter ATP-binding protein [K15555; EC 7.6.2.14]
  IJ21_38930: aliphatic sulfonate ABC transporter ATP-binding protein [K15555; EC 7.6.2.14]
  IJ21_10330: molybdenum ABC transporter substrate-binding protein [K02020]
  IJ21_10320: molybdenum ABC transporter permease [K02018]
  IJ21_04230: ABC transporter substrate-binding protein [K02012]
  IJ21_44430: iron deficiency-induced protein
  IJ21_04250: iron ABC transporter permease [K02011]
  IJ21_44420: ABC transporter permease [K02011]
  IJ21_04240: ABC transporter [K02010; EC 7.2.2.7]
  IJ21_44410: ABC transporter [K02010; EC 7.2.2.7]
  IJ21_00560: spermidine/putrescine ABC transporter substrate-binding protein [K11069]
  IJ21_09120: spermidine/putrescine ABC transporter substrate-binding protein [K11069]
  IJ21_00540: spermidine/purescine ABC transporter permease [K11070]
  IJ21_09110: spermidine/purescine ABC transporter permease [K11070]
  IJ21_00550: spermidine/putrescine ABC transporter permease [K11071]
  IJ21_09100: spermidine/putrescine ABC transporter permease [K11071]
  IJ21_00530: spermidine/putrescine ABC transporter ATP-binding protein [K11072; EC 7.6.2.11]
  IJ21_09090: spermidine/putrescine ABC transporter ATP-binding protein [K11072; EC 7.6.2.11]
  IJ21_10300: glycine/betaine ABC transporter [K02002]
  IJ21_10290: glycine/betaine ABC transporter [K02001]
  IJ21_10280: glycine/betaine ABC transporter ATP-binding protein [K02000; EC 7.6.2.9]
  IJ21_10850: glycine/betaine ABC transporter substrate-binding protein [K05845]
  IJ21_34140: glycine/betaine ABC transporter substrate-binding protein [K05845]
  IJ21_10840: amino acid ABC transporter permease [K05846]
  IJ21_10860: choline ABC transporter permease [K05846]
  IJ21_34150: glycine/betaine ABC transporter [K05846]
  IJ21_10870: glycine/betaine ABC transporter ATP-binding protein [K05847; EC 7.6.2.9]
  IJ21_34160: ABC transporter ATP-binding protein [K05847; EC 7.6.2.9]
  IJ21_01870: sugar ABC transporter ATP-binding protein [K10112; EC 7.5.2.-]
  IJ21_26280: glycerol-3-phosphate ABC transporter ATP-binding protein [K10112; EC 7.5.2.-]
  IJ21_36760: sugar ABC transporter ATP-binding protein [K10112; EC 7.5.2.-]
  IJ21_37450: sugar ABC transporter ATP-binding protein [K10112; EC 7.5.2.-]
  IJ21_38310: sugar ABC transporter ATP-binding protein [K10112; EC 7.5.2.-]
  IJ21_31300: ABC transporter substrate-binding protein [K15770]
  IJ21_31290: ABC transporter permease [K15771]
  IJ21_31280: arabinogalactan ABC transporter permease [K15772]
  IJ21_10030: ABC transporter substrate-binding protein [K10117]
  IJ21_20830: ABC transporter substrate-binding protein [K10117]
  IJ21_22900: ABC transporter substrate-binding protein [K10117]
  IJ21_30830: ABC transporter substrate-binding protein [K10117]
  IJ21_31720: ABC transporter substrate-binding protein [K10117]
  IJ21_37190: ABC transporter substrate-binding protein [K10117]
  IJ21_40250: ABC transporter substrate-binding protein [K10117]
  IJ21_42690: ABC transporter substrate-binding protein [K10117]
  IJ21_10040: sugar ABC transporter permease [K10118]
  IJ21_20840: ABC transporter permease [K10118]
  IJ21_22910: sugar ABC transporter permease [K10118]
  IJ21_30820: ABC transporter [K10118]
  IJ21_31710: ABC transporter permease [K10118]
  IJ21_37200: sugar ABC transporter permease [K10118]
  IJ21_38210: sugar ABC transporter permease [K10118]
  IJ21_40240: sugar ABC transporter permease [K10118]
  IJ21_42700: sugar ABC transporter permease [K10118]
  IJ21_10050: ABC transporter permease [K10119]
  IJ21_20850: sugar ABC transporter permease [K10119]
  IJ21_22920: ABC transporter permease [K10119]
  IJ21_30810: ABC transporter [K10119]
  IJ21_31700: ABC transporter permease [K10119]
  IJ21_37210: sugar ABC transporter permease [K10119]
  IJ21_40230: sugar ABC transporter permease [K10119]
  IJ21_42710: sugar ABC transporter permease [K10119]
  IJ21_39770: ABC transporter substrate-binding protein [K10188]
  IJ21_45020: bacterial extracellular solute-binding protein [K10188]
  IJ21_39760: lactose ABC transporter permease [K10189]
  IJ21_39750: sugar ABC transporter permease [K10190]
  IJ21_05550: sugar ABC transporter substrate-binding protein [K10227]
  IJ21_05560: ABC transporter [K10228]
  IJ21_05570: mannitol ABC transporter permease [K10229]
  IJ21_00930: hypothetical protein [K17318]
  IJ21_08340: ABC transporter substrate-binding protein [K17318]
  IJ21_08620: ABC transporter substrate-binding protein [K17318]
  IJ21_09210: ABC transporter substrate-binding protein [K17318]
  IJ21_09610: ABC transporter substrate-binding protein [K17318]
  IJ21_09740: ABC transporter substrate-binding protein [K17318]
  IJ21_10680: ABC transporter substrate-binding protein [K17318]
  IJ21_10780: ABC transporter substrate-binding protein [K17318]
  IJ21_10960: ABC transporter substrate-binding protein [K17318]
  IJ21_11030: ABC transporter substrate-binding protein [K17318]
  IJ21_11460: ABC transporter substrate-binding protein [K17318]
  IJ21_11630: peptide permease [K17318]
  IJ21_12040: ABC transporter substrate-binding protein [K17318]
  IJ21_12630: ABC transporter substrate-binding protein [K17318]
  IJ21_12830: sugar ABC transporter substrate-binding protein [K17318]
  IJ21_17000: ABC transporter substrate-binding protein [K17318]
  IJ21_17130: ABC transporter substrate-binding protein [K17318]
  IJ21_18260: ABC transporter substrate-binding protein [K17318]
  IJ21_22460: ABC transporter substrate-binding protein [K17318]
  IJ21_24640: ABC transporter substrate-binding protein [K17318]
  IJ21_24780: ABC transporter substrate-binding protein [K17318]
  IJ21_27170: peptide permease [K17318]
  IJ21_28580: ABC transporter substrate-binding protein [K17318]
  IJ21_28610: ABC transporter substrate-binding protein [K17318]
  IJ21_29240: ABC transporter substrate-binding protein [K17318]
  IJ21_31500: ABC transporter substrate-binding protein [K17318]
  IJ21_31560: ABC transporter substrate-binding protein [K17318]
  IJ21_31890: ABC transporter substrate-binding protein [K17318]
  IJ21_33150: ABC transporter substrate-binding protein [K17318]
  IJ21_33460: ABC transporter substrate-binding protein [K17318]
  IJ21_36560: ABC transporter substrate-binding protein [K17318]
  IJ21_36800: ABC transporter substrate-binding protein [K17318]
  IJ21_37810: sugar ABC transporter [K17318]
  IJ21_37930: ABC transporter substrate-binding protein [K17318]
  IJ21_38050: ABC transporter substrate-binding protein [K17318]
  IJ21_38350: ABC transporter substrate-binding protein [K17318]
  IJ21_39040: ABC transporter substrate-binding protein [K17318]
  IJ21_40690: ABC transporter substrate-binding protein [K17318]
  IJ21_40950: ABC transporter substrate-binding protein [K17318]
  IJ21_41000: ABC transporter substrate-binding protein [K17318]
  IJ21_41460: ABC transporter substrate-binding protein [K17318]
  IJ21_41530: peptide permease [K17318]
  IJ21_45160: ABC transporter substrate-binding protein [K17318]
  IJ21_45390: ABC transporter substrate-binding protein [K17318]
  IJ21_45540: ABC transporter substrate-binding protein [K17318]
  IJ21_45940: ABC transporter substrate-binding protein [K17318]
  IJ21_46630: ABC transporter substrate-binding protein [K17318]
  IJ21_47280: ABC transporter substrate-binding protein [K17318]
  IJ21_00950: protein lplB [K17319]
  IJ21_08320: sugar ABC transporter permease [K17319]
  IJ21_08600: sugar ABC transporter ATPase [K17319]
  IJ21_09200: sugar ABC transporter ATPase [K17319]
  IJ21_09590: sugar ABC transporter permease [K17319]
  IJ21_09710: sugar ABC transporter permease [K17319]
  IJ21_10660: protein lplB [K17319]
  IJ21_10760: protein lplB [K17319]
  IJ21_10980: sugar ABC transporter permease [K17319]
  IJ21_11010: sugar ABC transporter permease [K17319]
  IJ21_11440: sugar ABC transporter ATPase [K17319]
  IJ21_11610: protein lplB [K17319]
  IJ21_12020: sugar ABC transporter ATPase [K17319]
  IJ21_12610: sugar ABC transporter permease [K17319]
  IJ21_17010: sugar ABC transporter ATPase [K17319]
  IJ21_18240: protein lplB [K17319]
  IJ21_22470: ABC transporter permease [K17319]
  IJ21_24620: protein lplB [K17319]
  IJ21_24760: sugar ABC transporter permease [K17319]
  IJ21_27150: protein lplB [K17319]
  IJ21_28600: sugar ABC transporter permease [K17319]
  IJ21_29230: protein lplB [K17319]
  IJ21_31490: sugar ABC transporter permease [K17319]
  IJ21_31580: protein lplB [K17319]
  IJ21_31910: sugar ABC transporter permease [K17319]
  IJ21_33140: protein lplB [K17319]
  IJ21_33450: protein lplB [K17319]
  IJ21_36540: sugar ABC transporter permease [K17319]
  IJ21_36820: sugar ABC transporter permease [K17319]
  IJ21_37800: protein lplB [K17319]
  IJ21_37950: protein lplB [K17319]
  IJ21_38070: sugar ABC transporter permease [K17319]
  IJ21_39060: sugar ABC transporter permease [K17319]
  IJ21_40710: sugar ABC transporter permease [K17319]
  IJ21_40970: sugar ABC transporter ATPase [K17319]
  IJ21_41020: sugar ABC transporter permease [K17319]
  IJ21_41480: protein lplB [K17319]
  IJ21_45150: protein lplB [K17319]
  IJ21_45430: protein lplB [K17319]
  IJ21_45560: protein lplB [K17319]
  IJ21_45930: sugar ABC transporter permease [K17319]
  IJ21_46610: sugar ABC transporter permease [K17319]
  IJ21_47300: sugar ABC transporter permease [K17319]
  IJ21_00940: ABC transporter permease [K17320]
  IJ21_08330: sugar ABC transporter permease [K17320]
  IJ21_08610: ABC transporter permease [K17320]
  IJ21_09190: ABC transporter permease [K17320]
  IJ21_09600: sugar ABC transporter permease [K17320]
  IJ21_09700: ABC transporter permease [K17320]
  IJ21_10670: ABC transporter permease [K17320]
  IJ21_10750: sugar ABC transporter permease [K17320]
  IJ21_10970: sugar ABC transporter permease [K17320]
  IJ21_11020: sugar ABC transporter permease [K17320]
  IJ21_11450: ABC transporter permease [K17320]
  IJ21_11620: ABC transporter permease [K17320]
  IJ21_12030: ABC transporter permease [K17320]
  IJ21_12620: sugar ABC transporter permease [K17320]
  IJ21_17020: ABC transporter permease [K17320]
  IJ21_18250: ABC transporter permease [K17320]
  IJ21_22480: ABC transporter permease [K17320]
  IJ21_24630: sugar ABC transporter permease [K17320]
  IJ21_24770: sugar ABC transporter permease [K17320]
  IJ21_27160: ABC transporter permease [K17320]
  IJ21_28590: sugar ABC transporter permease [K17320]
  IJ21_29220: ABC transporter permease [K17320]
  IJ21_31480: sugar ABC transporter permease [K17320]
  IJ21_31570: sugar ABC transporter permease [K17320]
  IJ21_31900: sugar ABC transporter permease [K17320]
  IJ21_33130: ABC transporter permease [K17320]
  IJ21_33440: ABC transporter permease [K17320]
  IJ21_36550: sugar ABC transporter permease [K17320]
  IJ21_36810: sugar ABC transporter permease [K17320]
  IJ21_37790: ABC transporter permease [K17320]
  IJ21_37940: ABC transporter permease [K17320]
  IJ21_38060: sugar ABC transporter permease [K17320]
  IJ21_39050: sugar ABC transporter permease [K17320]
  IJ21_40700: sugar ABC transporter permease [K17320]
  IJ21_40960: ABC transporter permease [K17320]
  IJ21_41010: sugar ABC transporter permease [K17320]
  IJ21_41470: ABC transporter permease [K17320]
  IJ21_45140: sugar ABC transporter permease [K17320]
  IJ21_45420: ABC transporter permease [K17320]
  IJ21_45550: ABC transporter permease [K17320]
  IJ21_45920: ABC transporter permease [K17320]
  IJ21_46620: sugar ABC transporter permease [K17320]
  IJ21_47290: sugar ABC transporter permease [K17320]
  IJ21_09830: ABC transporter substrate-binding protein [K10240]
  IJ21_16850: ABC transporter substrate-binding protein [K10240]
  IJ21_44660: bacterial extracellular solute-binding protein [K10240]
  IJ21_44680: ABC transporter substrate-binding protein [K10240]
  IJ21_09840: cytochrome
